Vitamin B6 metabolism in an organism or community that the file does not name
Subsystem of Automatically generated model for Zebrafish-Liver-het - Zebrafish-Liver-het (SimonLammmm/ad-pd-retinoid), a genome-scale metabolic model of an organism or community that the file does not name. It holds 4 reactions.
The model file names no subsystems; reactions are grouped by the subsystem or pathway that their identifiers have in BiGG, VMH, KEGG or MetaCyc, so a group may be only a fragment of its pathway.

1. Pyridoxamine-5'-phosphate:oxygen oxidoreductase (deaminating) [cytosol], EC 1.4.3.5
   H2O + O2 + Pyridoxamine 5'-phosphate → Ammonia + Pyridoxal 5'-phosphate + Hydrogen peroxide  (cytoplasm)
   KEGG R00277

2. Pyridoxine 5-phosphate:oxygen oxidoreductase [cytosol], EC 1.4.3.5
   O2 + Pyridoxine 5'-phosphate → Pyridoxal 5'-phosphate + Hydrogen peroxide  (cytoplasm)
   KEGG R00278

3. Pyridoxamine:oxygen oxidoreductase (deaminating) [cytosol], EC 1.4.3.5
   H2O + O2 + Pyridoxamine ⇌ Ammonia + Hydrogen peroxide + Pyridoxal  (cytoplasm)
   KEGG R01710

4. Pyridoxine:oxygen oxidoreductase (deaminating) [cytosol], EC 1.4.3.5
   O2 + Pyridoxine ⇌ Hydrogen peroxide + Pyridoxal  (cytoplasm)
   KEGG R01711